Pathway: Nucleotide metabolism - Halomonas sp. H10-59
KEGG pathway hahq01232
Organism: Halomonas sp. H10-59 (Prokaryotes > Bacteria > other Gammaproteobacteria > Oceanospirillales)
Genes are placed on KEGG's reference pathway by orthology. The organism may not use every step.
Only part of this genome's gene assignments is listed here.
Class: Pathway map

## Reactions
* dTMP => dTDP. ATP + dTMP <=> ADP + dTDP (R02094, EC 2.7.4.9). Catalysed by dTMP kinase: tmk (NFG57_07710).
* IMP => Inosine. IMP + H2O <=> Inosine + Orthophosphate (R01126, EC 3.1.3.5). Catalysed by 5'/3'-nucleotidase: surE (NFG57_04190).
* AMP => Adenosine. AMP + H2O <=> Adenosine + Orthophosphate (R00183, EC 3.1.3.5). Catalysed by 5'/3'-nucleotidase: surE.
* Xanthosine 5'-phosphate => GMP. ATP + Xanthosine 5'-phosphate + Ammonia <=> AMP + Diphosphate + GMP (R01230, EC 6.3.5.2). Catalysed by GMP synthase (glutamine-hydrolysing): guaA (NFG57_16625).
* Xanthosine 5'-phosphate => GMP. ATP + Xanthosine 5'-phosphate + L-Glutamine + H2O <=> AMP + Diphosphate + GMP + L-Glutamate (R01231, EC 6.3.5.2). Catalysed by GMP synthase (glutamine-hydrolysing): guaA.
* GMP => Guanosine. GMP + H2O <=> Guanosine + Orthophosphate (R01227, EC 3.1.3.5). Catalysed by 5'/3'-nucleotidase: surE.
* dGMP => Deoxyguanosine. dGMP + H2O <=> Deoxyguanosine + Orthophosphate (R01968, EC 3.1.3.5). Catalysed by 5'/3'-nucleotidase: surE.
* UMP => Uridine. UMP + H2O <=> Uridine + Orthophosphate (R00963, EC 3.1.3.5). Catalysed by 5'/3'-nucleotidase: surE.
* CMP => Cytidine. CMP + H2O <=> Cytidine + Orthophosphate (R00511, EC 3.1.3.5). Catalysed by 5'/3'-nucleotidase: surE.
* dUMP => dUDP. ATP + dUMP <=> ADP + dUDP (R02098, EC 2.7.4.9). Catalysed by dTMP kinase: tmk.
* dUMP => Deoxyuridine. dUMP + H2O <=> Deoxyuridine + Orthophosphate (R02102, EC 3.1.3.5). Catalysed by 5'/3'-nucleotidase: surE.
* dCMP => Deoxycytidine. dCMP + H2O <=> Deoxycytidine + Orthophosphate (R01664, EC 3.1.3.5). Catalysed by 5'/3'-nucleotidase: surE.
* dCTP => dUTP. dCTP + H2O <=> dUTP + Ammonia (R02325, EC 3.5.4.13). Catalysed by dCTP deaminase: dcd (NFG57_11620).
* dTMP => Thymidine. dTMP + H2O <=> Thymidine + Orthophosphate (R01569, EC 3.1.3.5). Catalysed by 5'/3'-nucleotidase: surE.
* dTTP => dTMP. dTTP + H2O <=> dTMP + Diphosphate (R11323, EC 3.6.1.9). Catalysed by nucleoside triphosphate diphosphatase: mazG (NFG57_07910).
* Xanthosine 5'-phosphate => Xanthosine. Xanthosine 5'-phosphate + H2O <=> Xanthosine + Orthophosphate (R02719, EC 3.1.3.5). Catalysed by 5'/3'-nucleotidase: surE.
* ATP => AMP. ATP + H2O <=> AMP + Diphosphate (R00087, EC 3.6.1.9). Catalysed by nucleoside triphosphate diphosphatase: mazG.
* GTP => GMP. GTP + H2O <=> GMP + Diphosphate (R00426, EC 3.6.1.9). Catalysed by nucleoside triphosphate diphosphatase: mazG.
* UTP => UMP. UTP + H2O <=> UMP + Diphosphate (R00662, EC 3.6.1.9). Catalysed by nucleoside triphosphate diphosphatase: mazG.
* CTP => CMP. CTP + H2O <=> CMP + Diphosphate (R00515, EC 3.6.1.9). Catalysed by nucleoside triphosphate diphosphatase: mazG.
* 2'-Deoxyinosine 5'-phosphate => Deoxyinosine. 2'-Deoxyinosine 5'-phosphate + H2O <=> Deoxyinosine + Orthophosphate (R12958, EC 3.1.3.5). Catalysed by 5'/3'-nucleotidase: surE.
* dAMP => Deoxyadenosine. dAMP + H2O <=> Deoxyadenosine + Orthophosphate (R02088, EC 3.1.3.5). Catalysed by 5'/3'-nucleotidase: surE.
